Bordetella pertussis Tohama I (ModelSEED/ProjectNotebooks): Pyruvate metabolism
Organism: Bordetella pertussis Tohama I
9 reactions and 14 genes.
The model file names no subsystems; reactions are grouped by the subsystem or pathway that their identifiers have in BiGG, VMH, KEGG or MetaCyc, so a group may be only a fragment of its pathway.

- Acetyl-CoA + H2O + Glyoxalate → L-Malate + H+ + CoA in the cytosol. L-Malate glyoxylate-lyase (CoA-acetylating) (EC 2.3.3.9, 4.1.3.2), encoded by peg_3257.
- L-Malate + NADP → CO2 + Pyruvate + NADPH in the cytosol. (S)-Malate:NADP+ oxidoreductase(oxaloacetate-decarboxylating) (EC 1.1.1.40), encoded by peg_927 or peg_3050 or peg_977.
- D-Lactate + 2 Cytochrome c3+ ⇌ 2 Cytochrome c2+ + Pyruvate + 2 H+ in the cytosol. (R)-Lactate:ferricytochrome-c 2-oxidoreductase (EC 1.1.2.4), encoded by peg_567.
- L-Lactate + 2 Cytochrome c3+ ⇌ 2 Cytochrome c2+ + Pyruvate + 2 H+ in the cytosol. (S)-Lactate:ferricytochrome-c 2-oxidoreductase (EC 1.1.2.3), encoded by peg_1469 or peg_1138 or peg_417.
- Pyruvate + ATP + H2O → AMP + Phosphoenolpyruvate + H+ + Phosphate in the cytosol. ATP:pyruvate,water phosphotransferase (EC 2.7.9.2), encoded by peg_1256.
- Oxaloacetate + 2 H+ + Phosphate ⇌ CO2 + Phosphoenolpyruvate + H2O in the cytosol. Orthophosphate:oxaloacetate carboxyl-lyase (phosphorylating) (EC 4.1.1.31), encoded by peg_183.
- (R)-S-Lactoylglutathione ⇌ 2-Oxopropanal + GSH in the cytosol. (R)-S-Lactoylglutathione methylglyoxal-lyase (isomerizing) (EC 4.4.1.5), encoded by peg_33.
- (R)-S-Lactoylglutathione + H2O → H+ + D-Lactate + GSH in the cytosol. S-(2-Hydroxyacyl)glutathione hydrolase (EC 3.1.2.6), encoded by peg_2835.
- L-Lactaldehyde + NAD + H2O ⇌ L-Lactate + NADH + 2 H+ in the cytosol. (S)-lactaldehyde:NAD+ oxidoreductase (EC 1.2.1.-, 1.2.1.21, 1.2.1.22), encoded by peg_175 or peg_3518.

Genes: peg_3257, peg_33, peg_567, peg_1469, peg_1138, peg_417, peg_1256, peg_927, peg_3050, peg_977, peg_2835, peg_175, peg_3518, peg_183